A KEGG organism pathway
Organism: Lawsonia intracellularis PHE/MN1-00 (Prokaryotes > Bacteria > Thermodesulfobacteriota > Lawsonia)
Projected from a reference pathway through KEGG orthologs, so not all of it need apply to this organism.

[Reaction sequence 1 (genes listed for only part of it)]
(1) L-Methionine => S-Adenosyl-L-methionine. Orthophosphate + Diphosphate + S-Adenosyl-L-methionine <=> ATP + L-Methionine + H2O (R00177, EC 2.5.1.6). Catalysed by S-adenosylmethionine synthetase: metK (LI0726).
(2) S-Adenosyl-L-methionine => S-Adenosyl-L-homocysteine. S-Adenosyl-L-methionine + DNA cytosine <=> S-Adenosyl-L-homocysteine + 5-Methylcytosine in DNA (R04858, EC 2.1.1.37). Catalysed by DNA (cytosine-5)-methyltransferase 1: LI0389.
(3) S-Adenosyl-L-homocysteine => L-Homocysteine. S-Adenosyl-L-homocysteine + H2O <=> Adenosine + L-Homocysteine (R00192, EC 3.13.2.1). Catalysed by adenosylhomocysteinase: ahcY (LI0670).
(4) L-Serine + L-Homocysteine => L-Cystathionine. Reaction R01290. No gene is listed for this step.

[Further reactions]
  5'-Methylthioadenosine => S-Methyl-5-thio-D-ribose 1-phosphate. 5'-Methylthioadenosine + Orthophosphate <=> Adenine + S-Methyl-5-thio-D-ribose 1-phosphate (R01402, EC 2.4.2.28). Catalysed by purine-nucleoside/S-methyl-5'-thioadenosine phosphorylase / adenosine deaminase: LI0769.
  L-Aspartate => 4-Phospho-L-aspartate. ATP + L-Aspartate <=> ADP + 4-Phospho-L-aspartate (R00480, EC 2.7.2.4). Catalysed by aspartate kinase: lysC (LI1003).
  4-Phospho-L-aspartate => L-Aspartate 4-semialdehyde. L-Aspartate 4-semialdehyde + Orthophosphate + NADP+ <=> 4-Phospho-L-aspartate + NADPH + H+ (R02291, EC 1.2.1.11). Catalysed by aspartate-semialdehyde dehydrogenase: asd (LI0951).
  5'-Methylthioadenosine => 5'-S-Methyl-5'-thioinosine. 5'-Methylthioadenosine + H2O <=> 5'-S-Methyl-5'-thioinosine + Ammonia (R09660, EC 3.5.4.31). Catalysed by 5-methylthioadenosine/S-adenosylhomocysteine deaminase: LI0478.
  S-Inosyl-L-homocysteine => S-Adenosyl-L-homocysteine. S-Adenosyl-L-homocysteine + H2O <=> S-Inosyl-L-homocysteine + Ammonia (R00193, EC 3.5.4.28). Catalysed by 5-methylthioadenosine/S-adenosylhomocysteine deaminase: LI0478.
  2-Oxobutanoate <=> (S)-2-Aminobutanoate. (S)-2-Aminobutanoate + 2-Oxoglutarate <=> 2-Oxobutanoate + L-Glutamate (R10991, EC 2.6.1.42). Catalysed by branched-chain amino acid aminotransferase: LI0950, livE (LI0915).
  3-Phosphonooxypyruvate <=> 3-Phospho-D-glycerate. 3-Phospho-D-glycerate + NAD+ <=> 3-Phosphonooxypyruvate + NADH + H+ (R01513, EC 1.1.1.95). Catalysed by D-3-phosphoglycerate dehydrogenase / 2-oxoglutarate reductase: serA (LI0671).

This pathway is Cysteine and methionine metabolism - Lawsonia intracellularis PHE/MN1-00.
KEGG pathway lip00270
Class: Metabolism > Amino acid metabolism
